Bacteroides sp. 9_1_42FAA (cgj-tang/MAMBO_MCMC_run): Starch and sucrose metabolism
Organism: Bacteroides sp.
8 reactions and 12 genes.
The model file names no subsystems; reactions are grouped by the subsystem or pathway that their identifiers have in BiGG, VMH, KEGG or MetaCyc, so a group may be only a fragment of its pathway.

1. 1,4-beta-D-Glucan glucohydrolase (BGLA), EC 3.2.1.21
   cellobiose + H2O -> 2 D-glucose  (cytosol)
   Genes: 0000000.0.peg.3511 [g163] or 0000000.0.peg.619 [g164]

2. beta-glucosidase (methyl-alpha-D-glucoside) (MADGBG), EC 3.2.1.21
   H2O + alpha-Methyl-D-glucoside <-> D-glucose + methanol  (cytosol)
   Genes: 0000000.0.peg.3511 [g163] or 0000000.0.peg.619 [g164]

3. beta-glucosidase (MBDGBG), EC 3.2.1.21
   H2O + beta-Methylglucoside <-> D-glucose + methanol  (cytosol)
   Genes: 0000000.0.peg.3511 [g163] or 0000000.0.peg.619 [g164]

4. 1,4-beta-D-Glucan glucohydrolase, reversible (BGLAr), EC 3.2.1.21
   cellobiose + H2O <-> 2 beta D-glucose  (cytosol)
   Genes: 0000000.0.peg.3511 [g163] or 0000000.0.peg.619 [g164] or 0000000.0.peg.772 [g165]

5. Glycogen phosphorylase (GLCP3), EC 2.4.1.1
   Glycogen + H+ + phosphate <-> D-Glucose 1-phosphate + glycogen(n-1)  (cytosol)
   Genes: 0000000.0.peg.2541 [g335]

6. Glucose-1-phosphate cytidylyltransferase (EC 2.7.7.33) (G1PCT)
   CTP + D-Glucose 1-phosphate + H+ <-> CDPglucose + Diphosphate  (cytosol)
   Genes: 0000000.0.peg.2767 [g303]

7. trehalose 6-phosphate:phosphate b-D-glucosyltransferase (TRE6PPGT), EC 2.4.1.216
   phosphate + alpha,alpha-Trehalose 6-phosphate <-> D-Glucose 1-phosphate + D-Glucose 6-phosphate  (cytosol)

8. alpha-glucosidase (MALT), EC 3.2.1.20
   H2O + Maltose -> 2 D-glucose  (cytosol)
   Genes: 0000000.0.peg.1116 [g455] or 0000000.0.peg.1333 [g456] or 0000000.0.peg.3284 [g457] or 0000000.0.peg.595 [g458] or 0000000.0.peg.621 [g459] or 0000000.0.peg.626 [g460] or 0000000.0.peg.752 [g461]

Genes: 0000000.0.peg.3511, 0000000.0.peg.619, 0000000.0.peg.772, 0000000.0.peg.2767, 0000000.0.peg.2541, 0000000.0.peg.1116, 0000000.0.peg.1333, 0000000.0.peg.3284, 0000000.0.peg.595, 0000000.0.peg.621, 0000000.0.peg.626, 0000000.0.peg.752